One subsystem of AGORA2 Veillonella parvula ATCC 17745, a genome-scale metabolic model of Veillonella parvula ATCC 17745, version 2.01: 4 reactions and 5 genes.

- 4-hydroxybenzoate + proton ⇌ Carbon dioxide + Phenol in the cytosol. 4 hydroxybenzoate carboxy lyase phenol forming, encoded by HMPREF1035_RS08310 or WP_004696080.1.
- 4-nitrophenyl phosphate(2-) + Water → proton + hydrogenphosphate + 4-Hydroxynitrobenzene, p-Nitrophenol in the cytosol. 4-Nitrophenyl phosphate phosphohydrolase (EC 3.1.3.1, 3.1.3.2, 3.1.3.41), encoded by CKV63_RS08720 [WP_004694680.1].
- Benzamide + Water → benzoate + Ammonium in the cytosol. Acylamide aminohydrolase (EC 3.5.1.4), encoded by HMPREF1035_RS02140.
- Dihydrophloroglucinol + Water ⇌ 3-Hydroxy-5-oxohexanoate + proton in the cytosol. Dihydrophloroglucinol hydrolase, encoded by HMPREF1035_RS08770.

Genes: HMPREF1035_RS08310, WP_004696080.1, CKV63_RS08720, HMPREF1035_RS02140, HMPREF1035_RS08770

Subsystem: Aminobenzoate degradation